Pathway: Fatty acid metabolism - Anastrepha ludens (Mexican fruit fly)
KEGG pathway alud01212
Organism: Anastrepha ludens (Mexican fruit fly) (Eukaryotes > Animals > Insects > Diptera)
The steps and any description are KEGG's general ones. This genome's genes are matched to them by orthology.
Class: Pathway map

## Fatty acid biosynthesis, elongation (module M00083, complete in this genome)
(1) Acetyl-[acyl-carrier protein] + Malonyl-[acyl-carrier protein] => Acetoacetyl-[acp]. Acetyl-[acyl-carrier protein] + Malonyl-[acyl-carrier protein] <=> Acetoacetyl-[acp] + CO2 + Acyl-carrier protein (R04355, EC 2.3.1.179, 2.3.1.85). Catalysed by fatty acid synthase, animal type: FASN1 (128864926), FASN3 (128866816); 3-oxoacyl-[acyl-carrier-protein] synthase II: 128855119.
(2) Acetoacetyl-[acp] => (3R)-3-Hydroxybutanoyl-[acyl-carrier protein]. (3R)-3-Hydroxybutanoyl-[acyl-carrier protein] + NADP+ <=> Acetoacetyl-[acp] + NADPH + H+ (R04533, EC 2.3.1.85). Catalysed by fatty acid synthase, animal type: FASN1, FASN3.
(3) (3R)-3-Hydroxybutanoyl-[acyl-carrier protein] => But-2-enoyl-[acyl-carrier protein]. (3R)-3-Hydroxybutanoyl-[acyl-carrier protein] <=> But-2-enoyl-[acyl-carrier protein] + H2O (R04428, EC 2.3.1.85). Catalysed by fatty acid synthase, animal type: FASN1, FASN3.
(4) But-2-enoyl-[acyl-carrier protein] => Butyryl-[acp]. Butyryl-[acp] + NADP+ <=> But-2-enoyl-[acyl-carrier protein] + NADPH + H+ (R04430, EC 2.3.1.85, 1.3.1.-). Catalysed by fatty acid synthase, animal type: FASN1, FASN3; mitochondrial enoyl-[acyl-carrier protein] reductase / trans-2-enoyl-CoA reductase: 128862304, 128868645.
(5) Butyryl-[acp] + Malonyl-[acyl-carrier protein] => 3-Oxohexanoyl-[acp]. Butyryl-[acp] + Malonyl-[acyl-carrier protein] <=> 3-Oxohexanoyl-[acp] + CO2 + Acyl-carrier protein (R04952, EC 2.3.1.179, 2.3.1.85). Catalysed by fatty acid synthase, animal type: FASN1, FASN3; 3-oxoacyl-[acyl-carrier-protein] synthase II: 128855119.
(6) 3-Oxohexanoyl-[acp] => (3R)-3-Hydroxyhexanoyl-[acyl-carrier protein]. (3R)-3-Hydroxyhexanoyl-[acyl-carrier protein] + NADP+ <=> 3-Oxohexanoyl-[acp] + NADPH + H+ (R04953, EC 2.3.1.85). Catalysed by fatty acid synthase, animal type: FASN1, FASN3.
(7) (3R)-3-Hydroxyhexanoyl-[acyl-carrier protein] => trans-Hex-2-enoyl-[acp]. (3R)-3-Hydroxyhexanoyl-[acyl-carrier protein] <=> trans-Hex-2-enoyl-[acp] + H2O (R04954, EC 2.3.1.85). Catalysed by fatty acid synthase, animal type: FASN1, FASN3.
(8) trans-Hex-2-enoyl-[acp] => Hexanoyl-[acp]. Hexanoyl-[acp] + NADP+ <=> trans-Hex-2-enoyl-[acp] + NADPH + H+ (R04956, EC 2.3.1.85, 1.3.1.-). Catalysed by fatty acid synthase, animal type: FASN1, FASN3; mitochondrial enoyl-[acyl-carrier protein] reductase / trans-2-enoyl-CoA reductase: 128862304, 128868645.
(9) Hexanoyl-[acp] + Malonyl-[acyl-carrier protein] => 3-Oxooctanoyl-[acp]. Hexanoyl-[acp] + Malonyl-[acyl-carrier protein] <=> 3-Oxooctanoyl-[acp] + CO2 + Acyl-carrier protein (R04957, EC 2.3.1.179, 2.3.1.85). Catalysed by fatty acid synthase, animal type: FASN1, FASN3; 3-oxoacyl-[acyl-carrier-protein] synthase II: 128855119.
(10) 3-Oxooctanoyl-[acp] => (3R)-3-Hydroxyoctanoyl-[acyl-carrier protein]. (3R)-3-Hydroxyoctanoyl-[acyl-carrier protein] + NADP+ <=> 3-Oxooctanoyl-[acp] + NADPH + H+ (R04536, EC 2.3.1.85). Catalysed by fatty acid synthase, animal type: FASN1, FASN3.
(11) (3R)-3-Hydroxyoctanoyl-[acyl-carrier protein] => trans-Oct-2-enoyl-[acp]. (3R)-3-Hydroxyoctanoyl-[acyl-carrier protein] <=> trans-Oct-2-enoyl-[acp] + H2O (R04537, EC 2.3.1.85). Catalysed by fatty acid synthase, animal type: FASN1, FASN3.
(12) trans-Oct-2-enoyl-[acp] => Octanoyl-[acp]. Octanoyl-[acp] + NADP+ <=> trans-Oct-2-enoyl-[acp] + NADPH + H+ (R04959, EC 2.3.1.85, 1.3.1.-). Catalysed by fatty acid synthase, animal type: FASN1, FASN3; mitochondrial enoyl-[acyl-carrier protein] reductase / trans-2-enoyl-CoA reductase: 128862304, 128868645.
(13) Octanoyl-[acp] + Malonyl-[acyl-carrier protein] => 3-Oxodecanoyl-[acp]. Octanoyl-[acp] + Malonyl-[acyl-carrier protein] <=> 3-Oxodecanoyl-[acp] + CO2 + Acyl-carrier protein (R04960, EC 2.3.1.179, 2.3.1.85). Catalysed by fatty acid synthase, animal type: FASN1, FASN3; 3-oxoacyl-[acyl-carrier-protein] synthase II: 128855119.
(14) 3-Oxodecanoyl-[acp] => (3R)-3-Hydroxydecanoyl-[acyl-carrier protein]. (3R)-3-Hydroxydecanoyl-[acyl-carrier protein] + NADP+ <=> 3-Oxodecanoyl-[acp] + NADPH (R04534, EC 2.3.1.85). Catalysed by fatty acid synthase, animal type: FASN1, FASN3.
(15) (3R)-3-Hydroxydecanoyl-[acyl-carrier protein] => trans-Dec-2-enoyl-[acp]. (3R)-3-Hydroxydecanoyl-[acyl-carrier protein] <=> trans-Dec-2-enoyl-[acp] + H2O (R04535, EC 2.3.1.85). Catalysed by fatty acid synthase, animal type: FASN1, FASN3.
(16) trans-Dec-2-enoyl-[acp] => Decanoyl-[acp]. Decanoyl-[acp] + NADP+ <=> trans-Dec-2-enoyl-[acp] + NADPH + H+ (R04962, EC 2.3.1.85, 1.3.1.-). Catalysed by fatty acid synthase, animal type: FASN1, FASN3; mitochondrial enoyl-[acyl-carrier protein] reductase / trans-2-enoyl-CoA reductase: 128862304, 128868645.
(17) Decanoyl-[acp] + Malonyl-[acyl-carrier protein] => 3-Oxododecanoyl-[acp]. Decanoyl-[acp] + Malonyl-[acyl-carrier protein] <=> 3-Oxododecanoyl-[acp] + CO2 + Acyl-carrier protein (R04963, EC 2.3.1.179, 2.3.1.85). Catalysed by fatty acid synthase, animal type: FASN1, FASN3; 3-oxoacyl-[acyl-carrier-protein] synthase II: 128855119.
(18) 3-Oxododecanoyl-[acp] => (3R)-3-Hydroxydodecanoyl-[acyl-carrier protein]. (3R)-3-Hydroxydodecanoyl-[acyl-carrier protein] + NADP+ <=> 3-Oxododecanoyl-[acp] + NADPH + H+ (R04964, EC 2.3.1.85). Catalysed by fatty acid synthase, animal type: FASN1, FASN3.
(19) (3R)-3-Hydroxydodecanoyl-[acyl-carrier protein] => trans-Dodec-2-enoyl-[acp]. (3R)-3-Hydroxydodecanoyl-[acyl-carrier protein] <=> trans-Dodec-2-enoyl-[acp] + H2O (R04965, EC 2.3.1.85). Catalysed by fatty acid synthase, animal type: FASN1, FASN3.
(20) trans-Dodec-2-enoyl-[acp] => Dodecanoyl-[acyl-carrier protein]. Dodecanoyl-[acyl-carrier protein] + NADP+ <=> trans-Dodec-2-enoyl-[acp] + NADPH + H+ (R04725, EC 2.3.1.85, 1.3.1.-). Catalysed by fatty acid synthase, animal type: FASN1, FASN3; mitochondrial enoyl-[acyl-carrier protein] reductase / trans-2-enoyl-CoA reductase: 128862304, 128868645.
(21) Dodecanoyl-[acyl-carrier protein] + Malonyl-[acyl-carrier protein] => 3-Oxotetradecanoyl-[acp]. Dodecanoyl-[acyl-carrier protein] + Malonyl-[acyl-carrier protein] <=> 3-Oxotetradecanoyl-[acp] + CO2 + Acyl-carrier protein (R04726, EC 2.3.1.179, 2.3.1.85). Catalysed by fatty acid synthase, animal type: FASN1, FASN3; 3-oxoacyl-[acyl-carrier-protein] synthase II: 128855119.
(22) 3-Oxotetradecanoyl-[acp] => (3R)-3-Hydroxytetradecanoyl-[acyl-carrier protein]. (3R)-3-Hydroxytetradecanoyl-[acyl-carrier protein] + NADP+ <=> 3-Oxotetradecanoyl-[acp] + NADPH + H+ (R04566, EC 2.3.1.85). Catalysed by fatty acid synthase, animal type: FASN1, FASN3.
(23) (3R)-3-Hydroxytetradecanoyl-[acyl-carrier protein] => trans-Tetradec-2-enoyl-[acp]. (3R)-3-Hydroxytetradecanoyl-[acyl-carrier protein] <=> trans-Tetradec-2-enoyl-[acp] + H2O (R04568, EC 2.3.1.85). Catalysed by fatty acid synthase, animal type: FASN1, FASN3.
(24) trans-Tetradec-2-enoyl-[acp] => Tetradecanoyl-[acp]. Tetradecanoyl-[acp] + NADP+ <=> trans-Tetradec-2-enoyl-[acp] + NADPH + H+ (R04967, EC 2.3.1.85, 1.3.1.-). Catalysed by fatty acid synthase, animal type: FASN1, FASN3; mitochondrial enoyl-[acyl-carrier protein] reductase / trans-2-enoyl-CoA reductase: 128862304, 128868645.
(25) Tetradecanoyl-[acp] + Malonyl-[acyl-carrier protein] => 3-Oxohexadecanoyl-[acp]. Tetradecanoyl-[acp] + Malonyl-[acyl-carrier protein] <=> 3-Oxohexadecanoyl-[acp] + CO2 + Acyl-carrier protein (R04968, EC 2.3.1.179, 2.3.1.85). Catalysed by fatty acid synthase, animal type: FASN1, FASN3; 3-oxoacyl-[acyl-carrier-protein] synthase II: 128855119.
(26) 3-Oxohexadecanoyl-[acp] => (3R)-3-Hydroxypalmitoyl-[acyl-carrier protein]. (3R)-3-Hydroxypalmitoyl-[acyl-carrier protein] + NADP+ <=> 3-Oxohexadecanoyl-[acp] + NADPH + H+ (R04543, EC 2.3.1.85). Catalysed by fatty acid synthase, animal type: FASN1, FASN3.
(27) (3R)-3-Hydroxypalmitoyl-[acyl-carrier protein] => trans-Hexadec-2-enoyl-[acp]. (3R)-3-Hydroxypalmitoyl-[acyl-carrier protein] <=> trans-Hexadec-2-enoyl-[acp] + H2O (R04544, EC 2.3.1.85). Catalysed by fatty acid synthase, animal type: FASN1, FASN3.
(28) trans-Hexadec-2-enoyl-[acp] => Hexadecanoyl-[acp]. Hexadecanoyl-[acp] + NADP+ <=> trans-Hexadec-2-enoyl-[acp] + NADPH + H+ (R04970, EC 2.3.1.85, 1.3.1.-). Catalysed by fatty acid synthase, animal type: FASN1, FASN3; mitochondrial enoyl-[acyl-carrier protein] reductase / trans-2-enoyl-CoA reductase: 128862304, 128868645.

## beta-Oxidation (module M00087, complete in this genome)
(1) Palmitoyl-CoA => trans-Hexadec-2-enoyl-CoA. Palmitoyl-CoA + FAD <=> trans-Hexadec-2-enoyl-CoA + FADH2 (R01279, EC 1.3.3.6, 1.3.8.7, 1.3.8.9). Catalysed by acyl-CoA oxidase: ACOX1 (128859001), 128863043, 128863190, Acox3 (128864166), 128866801, 128866836, 128867600; acyl-CoA dehydrogenase: 128859901, Mcad (128862120); very long chain acyl-CoA dehydrogenase: Acadvl (128865223).
(2) trans-Hexadec-2-enoyl-CoA <=> (S)-3-Hydroxyhexadecanoyl-CoA. (S)-3-Hydroxyhexadecanoyl-CoA <=> trans-Hexadec-2-enoyl-CoA + H2O (R04738, EC 4.2.1.17). Catalysed by enoyl-CoA hydratase: Echs1 (128868647); enoyl-CoA hydratase / long-chain 3-hydroxyacyl-CoA dehydrogenase: Mtpalpha (128863057).
(3) (S)-3-Hydroxyhexadecanoyl-CoA <=> 3-Oxopalmitoyl-CoA. (S)-3-Hydroxyhexadecanoyl-CoA + NAD+ <=> 3-Oxopalmitoyl-CoA + NADH + H+ (R04737, EC 1.1.1.211). Catalysed by enoyl-CoA hydratase / long-chain 3-hydroxyacyl-CoA dehydrogenase: Mtpalpha.
(4) 3-Oxopalmitoyl-CoA <=> Tetradecanoyl-CoA + Acetyl-CoA. Tetradecanoyl-CoA + Acetyl-CoA <=> CoA + 3-Oxopalmitoyl-CoA (R03991, EC 2.3.1.16). Catalysed by acetyl-CoA acyltransferase 2: yip2 (128863881); acetyl-CoA acyltransferase: Mtpbeta (128865790).
(5) Tetradecanoyl-CoA => trans-Tetradec-2-enoyl-CoA. Tetradecanoyl-CoA + FAD <=> trans-Tetradec-2-enoyl-CoA + FADH2 (R03990, EC 1.3.3.6, 1.3.8.7, 1.3.8.9). Catalysed by acyl-CoA oxidase: ACOX1, 128863043, 128863190, Acox3, 128866801, 128866836, 128867600; acyl-CoA dehydrogenase: 128859901, Mcad; very long chain acyl-CoA dehydrogenase: Acadvl.
(6) trans-Tetradec-2-enoyl-CoA <=> (S)-3-Hydroxytetradecanoyl-CoA. (S)-3-Hydroxytetradecanoyl-CoA <=> trans-Tetradec-2-enoyl-CoA + H2O (R04740, EC 4.2.1.17). Catalysed by enoyl-CoA hydratase: Echs1; enoyl-CoA hydratase / long-chain 3-hydroxyacyl-CoA dehydrogenase: Mtpalpha.
(7) (S)-3-Hydroxytetradecanoyl-CoA <=> 3-Oxotetradecanoyl-CoA. (S)-3-Hydroxytetradecanoyl-CoA + NAD+ <=> 3-Oxotetradecanoyl-CoA + NADH (R04739, EC 1.1.1.211). Catalysed by enoyl-CoA hydratase / long-chain 3-hydroxyacyl-CoA dehydrogenase: Mtpalpha.
(8) 3-Oxotetradecanoyl-CoA <=> Lauroyl-CoA + Acetyl-CoA. Lauroyl-CoA + Acetyl-CoA <=> CoA + 3-Oxotetradecanoyl-CoA (R03858, EC 2.3.1.16). Catalysed by acetyl-CoA acyltransferase 2: yip2; acetyl-CoA acyltransferase: Mtpbeta.
(9) Lauroyl-CoA => 2-trans-Dodecenoyl-CoA. Lauroyl-CoA + FAD <=> 2-trans-Dodecenoyl-CoA + FADH2 (R03857, EC 1.3.3.6, 1.3.8.7). Catalysed by acyl-CoA oxidase: ACOX1, 128863043, 128863190, Acox3, 128866801, 128866836, 128867600; acyl-CoA dehydrogenase: 128859901, Mcad.
(10) 2-trans-Dodecenoyl-CoA <=> (S)-3-Hydroxydodecanoyl-CoA. (S)-3-Hydroxydodecanoyl-CoA <=> 2-trans-Dodecenoyl-CoA + H2O (R04170, EC 4.2.1.17). Catalysed by enoyl-CoA hydratase: Echs1; enoyl-CoA hydratase / long-chain 3-hydroxyacyl-CoA dehydrogenase: Mtpalpha.
(11) (S)-3-Hydroxydodecanoyl-CoA <=> 3-Oxododecanoyl-CoA. (S)-3-Hydroxydodecanoyl-CoA + NAD+ <=> 3-Oxododecanoyl-CoA + NADH + H+ (R04741, EC 1.1.1.211). Catalysed by enoyl-CoA hydratase / long-chain 3-hydroxyacyl-CoA dehydrogenase: Mtpalpha.
(12) 3-Oxododecanoyl-CoA <=> Decanoyl-CoA + Acetyl-CoA. Decanoyl-CoA + Acetyl-CoA <=> CoA + 3-Oxododecanoyl-CoA (R04742, EC 2.3.1.16). Catalysed by acetyl-CoA acyltransferase 2: yip2; acetyl-CoA acyltransferase: Mtpbeta.
(13) Decanoyl-CoA => trans-Dec-2-enoyl-CoA. Decanoyl-CoA + FAD <=> trans-Dec-2-enoyl-CoA + FADH2 (R04754, EC 1.3.3.6, 1.3.8.7). Catalysed by acyl-CoA oxidase: ACOX1, 128863043, 128863190, Acox3, 128866801, 128866836, 128867600; acyl-CoA dehydrogenase: 128859901, Mcad.
(14) trans-Dec-2-enoyl-CoA <=> (S)-Hydroxydecanoyl-CoA. (S)-Hydroxydecanoyl-CoA <=> trans-Dec-2-enoyl-CoA + H2O (R04744, EC 4.2.1.17). Catalysed by enoyl-CoA hydratase: Echs1; enoyl-CoA hydratase / long-chain 3-hydroxyacyl-CoA dehydrogenase: Mtpalpha.
(15) (S)-Hydroxydecanoyl-CoA <=> 3-Oxodecanoyl-CoA. (S)-Hydroxydecanoyl-CoA + NAD+ <=> 3-Oxodecanoyl-CoA + NADH + H+ (R04743, EC 1.1.1.211). Catalysed by enoyl-CoA hydratase / long-chain 3-hydroxyacyl-CoA dehydrogenase: Mtpalpha.
(16) 3-Oxodecanoyl-CoA <=> Octanoyl-CoA + Acetyl-CoA. Octanoyl-CoA + Acetyl-CoA <=> CoA + 3-Oxodecanoyl-CoA (R03778, EC 2.3.1.16). Catalysed by acetyl-CoA acyltransferase 2: yip2; acetyl-CoA acyltransferase: Mtpbeta.
(17) Octanoyl-CoA => trans-Oct-2-enoyl-CoA. Octanoyl-CoA + FAD <=> trans-Oct-2-enoyl-CoA + FADH2 (R03777, EC 1.3.3.6, 1.3.8.7). Catalysed by acyl-CoA oxidase: ACOX1, 128863043, 128863190, Acox3, 128866801, 128866836, 128867600; acyl-CoA dehydrogenase: 128859901, Mcad.
(18) trans-Oct-2-enoyl-CoA <=> (S)-3-Hydroxyoctanoyl-CoA. (S)-3-Hydroxyoctanoyl-CoA <=> trans-Oct-2-enoyl-CoA + H2O (R04746, EC 4.2.1.17). Catalysed by enoyl-CoA hydratase: Echs1; enoyl-CoA hydratase / long-chain 3-hydroxyacyl-CoA dehydrogenase: Mtpalpha.
(19) (S)-3-Hydroxyoctanoyl-CoA <=> 3-Oxooctanoyl-CoA. (S)-3-Hydroxyoctanoyl-CoA + NAD+ <=> 3-Oxooctanoyl-CoA + NADH + H+ (R04745, EC 1.1.1.211). Catalysed by enoyl-CoA hydratase / long-chain 3-hydroxyacyl-CoA dehydrogenase: Mtpalpha.
(20) 3-Oxooctanoyl-CoA <=> Hexanoyl-CoA + Acetyl-CoA. Hexanoyl-CoA + Acetyl-CoA <=> CoA + 3-Oxooctanoyl-CoA (R04747, EC 2.3.1.16). Catalysed by acetyl-CoA acyltransferase 2: yip2; acetyl-CoA acyltransferase: Mtpbeta.
(21) Hexanoyl-CoA => trans-Hex-2-enoyl-CoA. Hexanoyl-CoA + FAD <=> trans-Hex-2-enoyl-CoA + FADH2 (R04751, EC 1.3.3.6, 1.3.8.1, 1.3.8.5, 1.3.8.7). Catalysed by acyl-CoA oxidase: ACOX1, 128863043, 128863190, Acox3, 128866801, 128866836, 128867600; butyryl-CoA dehydrogenase: Arc42 (128870163); acyl-CoA dehydrogenase: 128859901, Mcad; short-chain 2-methylacyl-CoA dehydrogenase: 128860734.
(22) trans-Hex-2-enoyl-CoA <=> (S)-Hydroxyhexanoyl-CoA. (S)-Hydroxyhexanoyl-CoA <=> trans-Hex-2-enoyl-CoA + H2O (R04749, EC 4.2.1.17). Catalysed by enoyl-CoA hydratase: Echs1; enoyl-CoA hydratase / long-chain 3-hydroxyacyl-CoA dehydrogenase: Mtpalpha.
(23) (S)-Hydroxyhexanoyl-CoA <=> 3-Oxohexanoyl-CoA. (S)-Hydroxyhexanoyl-CoA + NAD+ <=> 3-Oxohexanoyl-CoA + NADH + H+ (R04748, EC 1.1.1.211). Catalysed by enoyl-CoA hydratase / long-chain 3-hydroxyacyl-CoA dehydrogenase: Mtpalpha.
(24) 3-Oxohexanoyl-CoA <=> Butanoyl-CoA + Acetyl-CoA. Acetyl-CoA + Butanoyl-CoA <=> CoA + 3-Oxohexanoyl-CoA (R01177, EC 2.3.1.16, 2.3.1.9). Catalysed by acetyl-CoA C-acetyltransferase: Acat1 (128856968), Acat2 (128862547), 128863806; acetyl-CoA acyltransferase 2: yip2; acetyl-CoA acyltransferase: Mtpbeta.
(25) Butanoyl-CoA <=> Crotonoyl-CoA. Butanoyl-CoA + FAD <=> FADH2 + Crotonoyl-CoA (R01175, EC 1.3.3.6, 1.3.8.1, 1.3.8.7). Catalysed by acyl-CoA oxidase: ACOX1, 128863043, 128863190, Acox3, 128866801, 128866836, 128867600; butyryl-CoA dehydrogenase: Arc42; acyl-CoA dehydrogenase: 128859901, Mcad; short-chain 2-methylacyl-CoA dehydrogenase: 128860734.
(26) Crotonoyl-CoA <=> (S)-3-Hydroxybutanoyl-CoA. (S)-3-Hydroxybutanoyl-CoA <=> Crotonoyl-CoA + H2O (R03026, EC 4.2.1.17). Catalysed by enoyl-CoA hydratase: Echs1; enoyl-CoA hydratase / long-chain 3-hydroxyacyl-CoA dehydrogenase: Mtpalpha.
(27) (S)-3-Hydroxybutanoyl-CoA <=> Acetoacetyl-CoA. Reaction R01975. No gene is listed for this step.
(28) Acetoacetyl-CoA <=> Acetyl-CoA. 2 Acetyl-CoA <=> CoA + Acetoacetyl-CoA (R00238, EC 2.3.1.16, 2.3.1.9). Catalysed by acetyl-CoA C-acetyltransferase: Acat1, Acat2, 128863806; acetyl-CoA acyltransferase 2: yip2; acetyl-CoA acyltransferase: Mtpbeta.

## Fatty acid elongation in mitochondria (module M00085, complete in this genome)
(1) Acyl-CoA + Acetyl-CoA => 3-Oxoacyl-CoA. Acyl-CoA + Acetyl-CoA <=> CoA + 3-Oxoacyl-CoA (R00391, EC 2.3.1.16). Catalysed by acetyl-CoA acyltransferase 2: yip2; acetyl-CoA acyltransferase: Mtpbeta.
(2) 3-Oxoacyl-CoA => (3S)-3-Hydroxyacyl-CoA. (3S)-3-Hydroxyacyl-CoA + NAD+ <=> 3-Oxoacyl-CoA + NADH + H+ (R01778, EC 1.1.1.211). Catalysed by enoyl-CoA hydratase / long-chain 3-hydroxyacyl-CoA dehydrogenase: Mtpalpha.
(3) (3S)-3-Hydroxyacyl-CoA => trans-2,3-Dehydroacyl-CoA. (3S)-3-Hydroxyacyl-CoA <=> trans-2,3-Dehydroacyl-CoA + H2O (R02685, EC 4.2.1.17). Catalysed by enoyl-CoA hydratase: Echs1; enoyl-CoA hydratase / long-chain 3-hydroxyacyl-CoA dehydrogenase: Mtpalpha.
(4) trans-2,3-Dehydroacyl-CoA => Acyl-CoA. Acyl-CoA + NADP+ <=> trans-2,3-Dehydroacyl-CoA + NADPH + H+ (R07162, EC 1.3.1.38). Catalysed by mitochondrial enoyl-[acyl-carrier protein] reductase / trans-2-enoyl-CoA reductase: 128862304, 128868645.
(5) From the substrate of step 1: Butanoyl-CoA + Acetyl-CoA <=> 3-Oxohexanoyl-CoA. Reaction R01177 (Acat1, Acat2, 128863806, yip2, Mtpbeta), as in step 24 of module M00087.
(6) 3-Oxohexanoyl-CoA <=> (S)-Hydroxyhexanoyl-CoA. Reaction R04748 (Mtpalpha), as in step 23 of module M00087.
(7) (S)-Hydroxyhexanoyl-CoA <=> trans-Hex-2-enoyl-CoA. Reaction R04749 (Echs1, Mtpalpha), as in step 22 of module M00087.
(8) trans-Hex-2-enoyl-CoA => Hexanoyl-CoA. trans-Hex-2-enoyl-CoA + NADPH + H+ <=> Hexanoyl-CoA + NADP+ (R06985, EC 1.3.1.38). Catalysed by mitochondrial enoyl-[acyl-carrier protein] reductase / trans-2-enoyl-CoA reductase: 128862304, 128868645.
(9) Hexanoyl-CoA + Acetyl-CoA <=> 3-Oxooctanoyl-CoA. Reaction R04747 (yip2, Mtpbeta), as in step 20 of module M00087.
(10) 3-Oxooctanoyl-CoA <=> (S)-3-Hydroxyoctanoyl-CoA. Reaction R04745 (Mtpalpha), as in step 19 of module M00087.
(11) (S)-3-Hydroxyoctanoyl-CoA <=> trans-Oct-2-enoyl-CoA. Reaction R04746 (Echs1, Mtpalpha), as in step 18 of module M00087.
(12) trans-Oct-2-enoyl-CoA => Octanoyl-CoA. Octanoyl-CoA + NADP+ <=> trans-Oct-2-enoyl-CoA + NADPH + H+ (R03776, EC 1.3.1.38). Catalysed by mitochondrial enoyl-[acyl-carrier protein] reductase / trans-2-enoyl-CoA reductase: 128862304, 128868645.
(13) Octanoyl-CoA + Acetyl-CoA <=> 3-Oxodecanoyl-CoA. Reaction R03778 (yip2, Mtpbeta), as in step 16 of module M00087.
(14) 3-Oxodecanoyl-CoA <=> (S)-Hydroxydecanoyl-CoA. Reaction R04743 (Mtpalpha), as in step 15 of module M00087.
(15) (S)-Hydroxydecanoyl-CoA <=> trans-Dec-2-enoyl-CoA. Reaction R04744 (Echs1, Mtpalpha), as in step 14 of module M00087.
(16) trans-Dec-2-enoyl-CoA => Decanoyl-CoA. Decanoyl-CoA + NADP+ <=> trans-Dec-2-enoyl-CoA + NADPH + H+ (R04753, EC 1.3.1.38). Catalysed by mitochondrial enoyl-[acyl-carrier protein] reductase / trans-2-enoyl-CoA reductase: 128862304, 128868645.
(17) Decanoyl-CoA + Acetyl-CoA <=> 3-Oxododecanoyl-CoA. Reaction R04742 (yip2, Mtpbeta), as in step 12 of module M00087.
(18) 3-Oxododecanoyl-CoA <=> (S)-3-Hydroxydodecanoyl-CoA. Reaction R04741 (Mtpalpha), as in step 11 of module M00087.
(19) (S)-3-Hydroxydodecanoyl-CoA <=> 2-trans-Dodecenoyl-CoA. Reaction R04170 (Echs1, Mtpalpha), as in step 10 of module M00087.
(20) 2-trans-Dodecenoyl-CoA => Lauroyl-CoA. Lauroyl-CoA + NADP+ <=> 2-trans-Dodecenoyl-CoA + NADPH + H+ (R03856, EC 1.3.1.38). Catalysed by mitochondrial enoyl-[acyl-carrier protein] reductase / trans-2-enoyl-CoA reductase: 128862304, 128868645.
(21) Lauroyl-CoA + Acetyl-CoA <=> 3-Oxotetradecanoyl-CoA. Reaction R03858 (yip2, Mtpbeta), as in step 8 of module M00087.
(22) 3-Oxotetradecanoyl-CoA <=> (S)-3-Hydroxytetradecanoyl-CoA. Reaction R04739 (Mtpalpha), as in step 7 of module M00087.
(23) (S)-3-Hydroxytetradecanoyl-CoA <=> trans-Tetradec-2-enoyl-CoA. Reaction R04740 (Echs1, Mtpalpha), as in step 6 of module M00087.
(24) trans-Tetradec-2-enoyl-CoA => Tetradecanoyl-CoA. Tetradecanoyl-CoA + NADP+ <=> trans-Tetradec-2-enoyl-CoA + NADPH + H+ (R03989, EC 1.3.1.38). Catalysed by mitochondrial enoyl-[acyl-carrier protein] reductase / trans-2-enoyl-CoA reductase: 128862304, 128868645.
(25) Tetradecanoyl-CoA + Acetyl-CoA <=> 3-Oxopalmitoyl-CoA. Reaction R03991 (yip2, Mtpbeta), as in step 4 of module M00087.
(26) 3-Oxopalmitoyl-CoA <=> (S)-3-Hydroxyhexadecanoyl-CoA. Reaction R04737 (Mtpalpha), as in step 3 of module M00087.
(27) (S)-3-Hydroxyhexadecanoyl-CoA <=> trans-Hexadec-2-enoyl-CoA. Reaction R04738 (Echs1, Mtpalpha), as in step 2 of module M00087.
(28) trans-Hexadec-2-enoyl-CoA => Palmitoyl-CoA. Palmitoyl-CoA + NADP+ <=> trans-Hexadec-2-enoyl-CoA + NADPH + H+ (R01278, EC 1.3.1.38). Catalysed by mitochondrial enoyl-[acyl-carrier protein] reductase / trans-2-enoyl-CoA reductase: 128862304, 128868645.

## beta-Oxidation, peroxisome, VLCFA (module M00861, complete in this genome)
(1) (6Z,9Z,12Z,15Z,18Z,21Z)-Tetracosahexaenoyl-CoA => (2E,6Z,9Z,12Z,15Z,18Z,21Z)-Tetracosaheptaenoyl-CoA. (6Z,9Z,12Z,15Z,18Z,21Z)-Tetracosahexaenoyl-CoA + Oxygen <=> (2E,6Z,9Z,12Z,15Z,18Z,21Z)-Tetracosaheptaenoyl-CoA + Hydrogen peroxide (R07934, EC 1.3.3.6). Catalysed by acyl-CoA oxidase: ACOX1, 128863043, 128863190, Acox3, 128866801, 128866836, 128867600.
(2) (2E,6Z,9Z,12Z,15Z,18Z,21Z)-Tetracosaheptaenoyl-CoA => (3R,6Z,9Z,12Z,15Z,18Z,21Z)-3-Hydroxytetracosahexaenoyl-CoA. (3R,6Z,9Z,12Z,15Z,18Z,21Z)-3-Hydroxytetracosahexaenoyl-CoA <=> (2E,6Z,9Z,12Z,15Z,18Z,21Z)-Tetracosaheptaenoyl-CoA + H2O (R07935, EC 4.2.1.119). Catalysed by (3R)-3-hydroxyacyl-CoA dehydrogenase / 3a,7a,12a-trihydroxy-5b-cholest-24-enoyl-CoA hydratase / enoyl-CoA hydratase 2: Mfe2 (128856814).
(3) (3R,6Z,9Z,12Z,15Z,18Z,21Z)-3-Hydroxytetracosahexaenoyl-CoA => (6Z,9Z,12Z,15Z,18Z,21Z)-3-Oxotetracosahexaenoyl-CoA. (3R,6Z,9Z,12Z,15Z,18Z,21Z)-3-Hydroxytetracosahexaenoyl-CoA + NAD+ <=> (6Z,9Z,12Z,15Z,18Z,21Z)-3-Oxotetracosahexaenoyl-CoA + NADH + H+ (R07936, EC 1.1.1.-). Catalysed by (3R)-3-hydroxyacyl-CoA dehydrogenase / 3a,7a,12a-trihydroxy-5b-cholest-24-enoyl-CoA hydratase / enoyl-CoA hydratase 2: Mfe2.
(4) (6Z,9Z,12Z,15Z,18Z,21Z)-3-Oxotetracosahexaenoyl-CoA => (4Z,7Z,10Z,13Z,16Z,19Z)-Docosahexaenoyl-CoA. (4Z,7Z,10Z,13Z,16Z,19Z)-Docosahexaenoyl-CoA + Acetyl-CoA <=> CoA + (6Z,9Z,12Z,15Z,18Z,21Z)-3-Oxotetracosahexaenoyl-CoA (R07937, EC 2.3.1.176). Catalysed by sterol carrier protein 2: ScpX (128863919).
(5) New starting compound: (6Z,9Z,12Z,15Z,18Z)-Tetracosapentaenoyl-CoA => (2E,6Z,9Z,12Z,15Z,18Z)-Tetracosahexaenoyl-CoA. (6Z,9Z,12Z,15Z,18Z)-Tetracosapentaenoyl-CoA + Oxygen <=> (2E,6Z,9Z,12Z,15Z,18Z)-Tetracosahexaenoyl-CoA + Hydrogen peroxide (R07950, EC 1.3.3.6). Catalysed by acyl-CoA oxidase: ACOX1, 128863043, 128863190, Acox3, 128866801, 128866836, 128867600.
(6) (2E,6Z,9Z,12Z,15Z,18Z)-Tetracosahexaenoyl-CoA => (3R,6Z,9Z,12Z,15Z,18Z)-3-Hydroxytetracosapentaenoyl-CoA. (3R,6Z,9Z,12Z,15Z,18Z)-3-Hydroxytetracosapentaenoyl-CoA <=> (2E,6Z,9Z,12Z,15Z,18Z)-Tetracosahexaenoyl-CoA + H2O (R07951, EC 4.2.1.119). Catalysed by (3R)-3-hydroxyacyl-CoA dehydrogenase / 3a,7a,12a-trihydroxy-5b-cholest-24-enoyl-CoA hydratase / enoyl-CoA hydratase 2: Mfe2.
(7) (3R,6Z,9Z,12Z,15Z,18Z)-3-Hydroxytetracosapentaenoyl-CoA => (6Z,9Z,12Z,15Z,18Z)-3-Oxotetracosapentaenoyl-CoA. (3R,6Z,9Z,12Z,15Z,18Z)-3-Hydroxytetracosapentaenoyl-CoA + NAD+ <=> (6Z,9Z,12Z,15Z,18Z)-3-Oxotetracosapentaenoyl-CoA + NADH + H+ (R07952, EC 1.1.1.-). Catalysed by (3R)-3-hydroxyacyl-CoA dehydrogenase / 3a,7a,12a-trihydroxy-5b-cholest-24-enoyl-CoA hydratase / enoyl-CoA hydratase 2: Mfe2.
(8) (6Z,9Z,12Z,15Z,18Z)-3-Oxotetracosapentaenoyl-CoA => (4Z,7Z,10Z,13Z,16Z)-Docosapentaenoyl-CoA. (4Z,7Z,10Z,13Z,16Z)-Docosapentaenoyl-CoA + Acetyl-CoA <=> CoA + (6Z,9Z,12Z,15Z,18Z)-3-Oxotetracosapentaenoyl-CoA (R07953, EC 2.3.1.176). Catalysed by sterol carrier protein 2: ScpX.

## Fatty acid biosynthesis, initiation (module M00082, complete in this genome)
(1) Acetyl-CoA => Malonyl-CoA. ATP + Acetyl-CoA + HCO3- <=> ADP + Orthophosphate + Malonyl-CoA (R00742, EC 6.4.1.2). Catalysed by acetyl-CoA carboxylase / biotin carboxylase 1: ACC (128867368).
(2) Malonyl-CoA => Malonyl-[acyl-carrier protein]. Malonyl-CoA + Acyl-carrier protein <=> CoA + Malonyl-[acyl-carrier protein] (R01626, EC 2.3.1.39, 2.3.1.85). Catalysed by [acyl-carrier-protein] S-malonyltransferase: beg (128861619); fatty acid synthase, animal type: FASN1, FASN3.
(3) From the substrate of step 1: Acetyl-CoA => Acetyl-[acyl-carrier protein]. Acetyl-CoA + Acyl-carrier protein <=> CoA + Acetyl-[acyl-carrier protein] (R01624, EC 2.3.1.85). Catalysed by fatty acid synthase, animal type: FASN1, FASN3.
(4) Acetyl-[acyl-carrier protein] + Malonyl-[acyl-carrier protein] => Acetoacetyl-[acp]. Reaction R04355 (FASN1, FASN3, 128855119), as in step 1 of module M00083.

## Further reactions
  Hexadecanoic acid => Palmitoyl-CoA. ATP + Hexadecanoic acid + CoA <=> AMP + Palmitoyl-CoA + Diphosphate (R01280, EC 6.2.1.3). Catalysed by long-chain-fatty-acid---CoA ligase: 128860733, Acsl (128867907); long-chain-fatty-acid---CoA ligase: bgm (128863009), 128863954, 128863955, 128864037.
  Hexadecanoyl-[acp] => Hexadecanoic acid. Hexadecanoyl-[acp] + H2O <=> Acyl-carrier protein + Hexadecanoic acid (R01706, EC 2.3.1.85). Catalysed by fatty acid synthase, animal type: FASN1, FASN3.
  Hexadecanoyl-[acp] => 3-Oxostearoyl-[acp]. Hexadecanoyl-[acp] + Malonyl-[acyl-carrier protein] <=> 3-Oxostearoyl-[acp] + Acyl-carrier protein + CO2 (R07762, EC 2.3.1.179, 2.3.1.199). Catalysed by 3-oxoacyl-[acyl-carrier-protein] synthase II: 128855119; elongation of very long chain fatty acids protein 6: Baldspot (128861487).
  Palmitoyl-CoA => Hexadecanoic acid. Palmitoyl-CoA + H2O <=> CoA + Hexadecanoic acid (R01274, EC 3.1.2.22). Catalysed by palmitoyl-protein thioesterase: Ppt1 (128856597), Ppt2 (128863941).
  Palmitoyl-CoA => 3-Oxostearoyl-CoA. Malonyl-CoA + Palmitoyl-CoA <=> 3-Oxostearoyl-CoA + CoA + CO2 (R07758, EC 2.3.1.199). Catalysed by elongation of very long chain fatty acids protein 6: Baldspot.
  3-Oxostearoyl-CoA => 3-Hydroxyoctadecanoyl-CoA. 3-Oxostearoyl-CoA + NADPH + H+ <=> 3-Hydroxyoctadecanoyl-CoA + NADP+ (R07759, EC 1.1.1.330). Catalysed by 17beta-estradiol 17-dehydrogenase / very-long-chain 3-oxoacyl-CoA reductase: spidey (128858505).
  3-Hydroxyoctadecanoyl-CoA => (2E)-Octadecenoyl-CoA. 3-Hydroxyoctadecanoyl-CoA <=> (2E)-Octadecenoyl-CoA + H2O (R07760, EC 4.2.1.134). Catalysed by very-long-chain (3R)-3-hydroxyacyl-CoA dehydratase: Hacd1 (128863852), Hacd2 (128863855).
  (2E)-Octadecenoyl-CoA => Stearoyl-CoA. (2E)-Octadecenoyl-CoA + NADPH + H+ <=> Stearoyl-CoA + NADP+ (R07761, EC 1.3.1.93). Catalysed by very-long-chain enoyl-CoA reductase: Sc2 (128862038).
  Links Stearoyl-CoA and Oleoyl-CoA. Stearoyl-CoA + 2 Ferrocytochrome b5 + Oxygen + 2 H+ <=> Oleoyl-CoA + 2 Ferricytochrome b5 + 2 H2O (R02222, EC 1.14.19.1). Catalysed by stearoyl-CoA desaturase (Delta-9 desaturase): 128854795, 128855899, 128856023, 128856084, 128856085, 128856086.
  L-Palmitoylcarnitine => Palmitoyl-CoA. Palmitoyl-CoA + L-Carnitine <=> CoA + L-Palmitoylcarnitine (R01923, EC 2.3.1.21). Catalysed by carnitine O-palmitoyltransferase 1, liver isoform: whd (128868503); carnitine O-palmitoyltransferase 2: CPT2 (128870451).
  Malonate => Malonyl-CoA. ATP + Malonate + CoA <=> AMP + Diphosphate + Malonyl-CoA (R12300, EC 6.2.1.76, 6.2.1.-). Catalysed by malonyl-CoA/methylmalonyl-CoA synthetase: Acsf3 (128866904).

## Other genes on the map
  128857483: elongation of very long chain fatty acids protein F-like [K10249; EC 2.3.1.199]
  128861584: elongation of very long chain fatty acids protein F-like [K10249; EC 2.3.1.199]
  128861848: elongation of very long chain fatty acids protein 4-like [K10249; EC 2.3.1.199]
  128867452: elongation of very long chain fatty acids protein 7-like [K10249; EC 2.3.1.199]
  128855109: elongation of very long chain fatty acids protein AAEL008004 isoform X1 [K10250; EC 2.3.1.199]
  128855111: elongation of very long chain fatty acids protein 7 [K10250; EC 2.3.1.199]
  Elovl7 (128855112): elongation of very long chain fatty acids protein 7 isoform X1 [K10250; EC 2.3.1.199]
  128856628: estradiol 17-beta-dehydrogenase 8 [K13370; EC 1.1.1.62, 1.1.1.239]

## Modules complete in this genome
  beta-Oxidation, acyl-CoA synthesis (M00086)
  Fatty acid elongation in endoplasmic reticulum (M00415)
  Fatty acid biosynthesis, initiation (M00082)
  Fatty acid biosynthesis, elongation (M00083)
  Fatty acid elongation in mitochondria (M00085)
  beta-Oxidation (M00087)
  beta-Oxidation, peroxisome, VLCFA (M00861)
